Purine metabolism in Eubacterium sp. CAG:841
Subsystem of 1262894.0 (lanl/friendlyNets), a genome-scale metabolic model of Eubacterium sp. CAG:841. It holds 41 reactions and 19 genes.
The model file names no subsystems; reactions are grouped by the subsystem or pathway that their identifiers have in BiGG, VMH, KEGG or MetaCyc, so a group may be only a fragment of its pathway.

- XTP + H2O => XMP + PPi + 2 H+ in the cytosol. XTP pyrophosphohydrolase (EC 3.6.1.-, 3.6.1.19, 3.6.1.66), encoded by CDE19765.1.
- H2O + ATP + L-Glutamine + XMP => PPi + AMP + L-Glutamate + 3 H+ + GMP in the cytosol. Xanthosine-5'-phosphate:L-glutamine amido-ligase (AMP-forming) (EC 6.3.5.2), encoded by CDE19491.1 or CDE19491.1.
- GMP + H2O => Guanosine + Phosphate in the cytosol. Guanosine 5'-monophosphate phosphohydrolase (EC 3.1.3.5), encoded by CDE18382.1 or CDE20063.1.
- Phosphate + Guanosine <=> Guanine + Ribose 1-phosphate in the cytosol. guanosine:phosphate alpha-D-ribosyltransferase (EC 2.4.2.1, 2.4.2.15), encoded by CDE19359.1.
- PRPP + Guanine => PPi + H+ + GMP in the cytosol. GMP:diphosphate 5-phospho-alpha-D-ribosyltransferase (EC 2.4.2.22, 2.4.2.7, 2.4.2.8), encoded by CDE19878.1.
- ATP + H+ + GMP <=> ADP + GDP in the cytosol. ATP:GMP phosphotransferase (EC 2.7.4.8), encoded by CDE18224.1.
- Phosphate + Deoxyguanosine <=> Guanine + deoxyribose-1-phosphate in the cytosol. Deoxyguanosine:orthophosphate ribosyltransferase (EC 2.4.2.1, 2.4.2.4), encoded by CDE19359.1.
- Deoxyadenosine + Phosphate <=> Adenine + deoxyribose-1-phosphate in the cytosol. Deoxyadenosine:orthophosphate ribosyltransferase (EC 2.4.2.1), encoded by CDE19359.1.
- PRPP + Adenine => PPi + AMP + H+ in the cytosol. AMP:diphosphate phospho-D-ribosyltransferase (EC 2.4.2.7, 2.4.2.8), encoded by CDE17655.1.
- Phosphate + Adenosine <=> Adenine + Ribose 1-phosphate in the cytosol. Adenosine:phosphate alpha-D-ribosyltransferase (EC 2.4.2.1), encoded by CDE19359.1.
- Phosphate + Inosine <=> Ribose 1-phosphate + HYXN in the cytosol. inosine:phosphate alpha-D-ribosyltransferase (EC 2.4.2.1, 2.4.2.15), encoded by CDE19359.1.
- PRPP + HYXN => PPi + H+ + IMP in the cytosol. IMP:diphosphate phospho-D-ribosyltransferase (EC 2.4.2.8), encoded by CDE19878.1.
- GTP + L-Aspartate + IMP => Phosphate + GDP + 2 H+ + Adenylosuccinate in the cytosol. IMP:L-aspartate ligase (GDP-forming) (EC 6.3.4.4), encoded by CDE19446.1.
- Adenylosuccinate <=> Fumarate + AMP in the cytosol. N6-(1,2-dicarboxyethyl)AMP AMP-lyase (fumarate-forming) (EC 4.3.2.2), encoded by CDE19447.1 or CDE19447.1.
- SAICAR <=> H+ + Fumarate + AICAR in the cytosol. 1-(5'-Phosphoribosyl)-5-amino-4-(N-succinocarboxamide)-imidazole AMP-lyase (EC 4.3.2.2), encoded by CDE19447.1.
- AICAR + PPi + H+ <=> 5-Amino-4-imidazolecarboxyamide + PRPP in the cytosol. 1-(5'-Phosphoribosyl)-5-amino-4-imidazolecarboxamide:pyrophosphate phosphoribosyltransferase (EC 2.4.2.7), encoded by CDE17655.1.
- XAN + PRPP => PPi + H+ + XMP in the cytosol. XMP:pyrophosphate phosphoribosyltransferase (EC 2.4.2.22, 2.4.2.8), encoded by CDE19433.1.
- H2O + XMP => Xanthosine + Phosphate in the cytosol. Xanthosine 5'-phosphate phosphohydrolase (EC 3.1.3.5), encoded by CDE20063.1 or CDE18382.1.
- Phosphate + Xanthosine <=> XAN + Ribose 1-phosphate in the cytosol. Xanthosine:orthophosphate ribosyltransferase (EC 2.4.2.-, 2.4.2.1), encoded by CDE19359.1.
- H2O + NAD + IMP <=> NADH + H+ + XMP in the cytosol. IMP:NAD+ oxidoreductase (EC 1.1.1.205), encoded by CDE19408.1.
- H2O + IMP => Phosphate + Inosine in the cytosol. Inosine 5'-monophosphate phosphohydrolase (EC 3.1.3.5, 3.1.3.99), encoded by CDE18382.1 or CDE20063.1.
- Deoxyinosine + Phosphate <=> HYXN + deoxyribose-1-phosphate in the cytosol. Deoxyinosine:orthophosphate ribosyltransferase (EC 2.4.2.1, 2.4.2.4), encoded by CDE19359.1.
- Guanosine 3',5'-bis(diphosphate) + H2O => GDP + PPi in the cytosol. guanosine-3',5'-bis(diphosphate) 3'-diphosphohydrolase (EC 3.1.7.2), encoded by CDE19381.1.
- ITP + H2O => PPi + 2 H+ + IMP in the cytosol. Inosine 5'-triphosphate pyrophosphohydrolase (EC 3.6.1.-, 3.6.1.19, 3.6.1.8), encoded by CDE19765.1.
- ATP + AMP + H+ <=> 2 ADP in the cytosol. ATP:AMP phosphotransferase (EC 2.7.4.3), encoded by CDE17125.1.
- dGMP + H2O => Deoxyguanosine + Phosphate in the cytosol. 2'-Deoxyguanosine 5'-monophosphate phosphohydrolase (EC 3.1.3.5), encoded by CDE18382.1 or CDE20063.1.
- GTP + trdrd => H2O + dGTP + trdox in the cytosol. 2'-Deoxyguanosine 5'-triphosphate:oxydized-thioredoxin 2'-oxidoreductase (EC 1.17.4.2), encoded by CDE19784.1.
- dGTP + Pyruvate <=> dGDP + Phosphoenolpyruvate + H+ in the cytosol. dGTP:pyruvate 2-O-phosphotransferase (EC 2.7.1.40), encoded by CDE16990.1.
- Pyruvate + dATP <=> Phosphoenolpyruvate + H+ + dADP in the cytosol. dATP:pyruvate 2-O-phosphotransferase (EC 2.7.1.40), encoded by CDE16990.1.
- dAMP + ATP + H+ <=> ADP + dADP in the cytosol. ATP:dAMP phosphotransferase (EC 2.7.4.11, 2.7.4.3), encoded by CDE17125.1.
- ATP + H+ + dGMP <=> ADP + dGDP in the cytosol. ATP:(d)GMP phosphotransferase (EC 2.7.4.12, 2.7.4.8), encoded by CDE18224.1.
- H2O + AMP => Adenosine + Phosphate in the cytosol. Adenosine 5'-monophosphate phosphohydrolase (EC 3.1.3.5), encoded by CDE18382.1.
- Pyruvate + GTP => GDP + Phosphoenolpyruvate + H+ in the cytosol. GTP:pyruvate 2-O-phosphotransferase (EC 2.7.1.40), encoded by CDE16990.1.
- ATP + GTP => Guanosine 5'-triphosphate,3'-diphosphate + AMP + 2 H+ in the cytosol. ATP:GTP 3'-diphosphotransferase (EC 2.7.6.5), encoded by CDE19381.1.
- H2O + GTP => Phosphate + GDP + H+ in the cytosol. GTP phosphohydrolase (vesicle-releasing) (EC 3.6.1.15, 3.6.1.5, 3.6.5.1), encoded by CDE18240.1 or CDE17244.1.
- H2O + dAMP => Phosphate + Deoxyadenosine in the cytosol. 2'-Deoxyadenosine 5'-monophosphate phosphohydrolase (EC 3.1.3.5), encoded by CDE18382.1 or CDE20063.1.
- GDP + trdrd => H2O + dGDP + trdox in the cytosol. 2'-Deoxyguanosine 5'-diphosphate:oxidized-thioredoxin 2'-oxidoreductase (EC 1.17.4.1), encoded by CDE19956.1.
- dITP + H2O => dIMP + PPi + 2 H+ in the cytosol. 2'-Deoxyinosine-5'-triphosphate pyrophosphohydrolase (EC 3.6.1.-, 3.6.1.19), encoded by CDE19765.1.
- ATP + trdrd => H2O + dATP + trdox in the cytosol. 2'-Deoxyadenosine 5'-triphosphate:oxydized-thioredoxin 2'-oxidoreductase (EC 1.17.4.2), encoded by CDE19784.1.
- 5-Hydroxy-2-oxo-4-ureido-2,5-dihydro-1H-imidazole-5-carboxylate => (R)-Allantoin + CO2 in the cytosol. rxn04457, no gene assigned.
- ATP + GDP => ADP + GTP in the cytosol. ATP:GDP phosphotransferase (EC 2.7.4.6), no gene assigned.